Lactobacillus_SEED_model (BioSystemsUM/merlinv4_paper): Glutathione metabolism
Organism: Lactiplantibacillus plantarum WCFS1
5 reactions and 6 genes.
The model file names no subsystems; reactions are grouped by the subsystem or pathway that their identifiers have in BiGG, VMH, KEGG or MetaCyc, so a group may be only a fragment of its pathway.

- H2O + Cys-Gly <=> Glycine + L-Cysteine in the cytosol_0. L cysteinylglycine dipeptidase (EC 3.4.11.1, 3.4.11.2, 3.4.11.23), encoded by lp_0257 or lp_1595.
- ATP + Glycine + gamma-Glutamylcysteine => ADP + Phosphate + GSH + H+ in the cytosol_0. gamma-L-Glutamyl-L-cysteine:glycine ligase (ADP-forming) (EC 6.3.2.3), encoded by lp_2324 or lp_2336.
- H2O2 + 2 GSH => 2 H2O + Oxidized glutathione in the cytosol_0. Glutathione:hydrogen-peroxide oxidoreductase (EC 1.11.1.9), encoded by lp_0220 or lp_0220.
- 2 GSH + H2S2O3 <=> H+ + Sulfite + Oxidized glutathione + H2S in the cytosol_0. Thiosulfate:thiol sulfurtransferase (EC 2.8.1.3), encoded by lp_2180.
- ATP + L-Glutamate + L-Cysteine => ADP + Phosphate + H+ + gamma-Glutamylcysteine in the cytosol_0. L-Glutamate:L-cysteine gamma-ligase (ADP-forming) (EC 6.3.2.2), encoded by lp_2336 or lp_2324.